EMBL GEMs Aphanizomenon flos aquae NIES 81: Tyrosine, Tryptophan, and Phenylalanine Metabolism
Organism: Aphanizomenon flos aquae NIES 81
18 reactions and 26 genes.
The model file names no subsystems; reactions are grouped by the subsystem or pathway that their identifiers have in BiGG, VMH, KEGG or MetaCyc, so a group may be only a fragment of its pathway.

1. 3-deoxy-D-arabino-heptulosonate 7-phosphate synthetase (DDPA), EC 2.5.1.54
   D-Erythrose 4-phosphate + H2O + Phosphoenolpyruvate -> 2-Dehydro-3-deoxy-D-arabino-heptonate 7-phosphate + Phosphate  (cytosol)
   Genes: WP_027402928.1 or WP_027404041.1

2. 3-dehydroquinate synthase (DHQS), EC 4.2.3.4
   2-Dehydro-3-deoxy-D-arabino-heptonate 7-phosphate -> 3-Dehydroquinate + Phosphate  (cytosol)
   Genes: WP_027401487.1 or WP_051424332.1

3. 3-dehydroquinate dehydratase, irreversible (DHQTi), EC 4.2.1.10
   3-Dehydroquinate -> 3-Dehydroshikimate + H2O  (cytosol)
   Genes: WP_027400754.1 or WP_051424455.1

4. Shikimate dehydrogenase (SHK3Dr), EC 1.1.1.282
   3-Dehydroshikimate + H+ + Nicotinamide adenine dinucleotide phosphate - reduced <-> Nicotinamide adenine dinucleotide phosphate + Shikimate  (cytosol)
   Genes: WP_027401307.1

5. Shikimate kinase (SHKK), EC 2.7.1.71
   ATP + Shikimate -> ADP + H+ + Shikimate 5-phosphate  (cytosol)
   Genes: WP_027403555.1

6. 3-phosphoshikimate 1-carboxyvinyltransferase (PSCVT), EC 2.5.1.19
   Phosphoenolpyruvate + Shikimate 5-phosphate <-> 5-O-(1-Carboxyvinyl)-3-phosphoshikimate + Phosphate  (cytosol)
   Genes: WP_027403369.1

7. Chorismate synthase (CHORS), EC 4.2.3.5
   5-O-(1-Carboxyvinyl)-3-phosphoshikimate -> Chorismate + Phosphate  (cytosol)
   Genes: WP_027400936.1

8. Anthranilate synthase (ANS), EC 4.1.3.27
   Chorismate + L-Glutamine -> Anthranilate + L-Glutamate + H+ + Pyruvate  (cytosol)
   Genes: WP_027402517.1 or (WP_027400814.1 and WP_027402517.1)

9. Anthranilate phosphoribosyltransferase (ANPRT), EC 2.4.2.18
   Anthranilate + 5-Phospho-alpha-D-ribose 1-diphosphate -> Diphosphate + N-(5-Phospho-D-ribosyl)anthranilate  (cytosol)
   Genes: WP_027401414.1 or WP_027402517.1 or WP_027404165.1

10. Phosphoribosylanthranilate isomerase (irreversible) (PRAIi), EC 5.3.1.24
   N-(5-Phospho-D-ribosyl)anthranilate -> 1-(2-Carboxyphenylamino)-1-deoxy-D-ribulose 5-phosphate  (cytosol)
   Genes: WP_027403463.1

11. Indole-3-glycerol-phosphate synthase (IGPS), EC 4.1.1.48
   1-(2-Carboxyphenylamino)-1-deoxy-D-ribulose 5-phosphate + H+ -> C'-(3-Indolyl)-glycerol 3-phosphate + CO2 + H2O  (cytosol)
   Genes: WP_027400948.1

12. Tryptophan synthase (indoleglycerol phosphate) (TRPS1), EC 4.2.1.20
   C'-(3-Indolyl)-glycerol 3-phosphate + L-Serine -> Glyceraldehyde 3-phosphate + H2O + L-Tryptophan  (cytosol)
   Genes: WP_027403161.1 and WP_027403229.1

13. Phenylalanine transaminase (PHETA1), EC 2.6.1.9
   2-Oxoglutarate + L-Phenylalanine <-> L-Glutamate + Phenylpyruvate  (cytosol)
   Genes: WP_027400638.1 or WP_027401097.1 or WP_027401106.1 or WP_027404804.1 or WP_027404939.1

14. Tyrosine transaminase (TYRTA), EC 2.6.1.1, 2.6.1.5, 2.6.1.57
   2-Oxoglutarate + L-Tyrosine <-> 3-(4-Hydroxyphenyl)pyruvate + L-Glutamate  (cytosol)
   Genes: WP_027400638.1 or WP_027401097.1 or WP_027401106.1 or WP_027404804.1 or WP_027404939.1

15. Chorismate mutase (CHORM), EC 5.4.99.5
   Chorismate -> Prephenate  (cytosol)
   Genes: WP_027402669.1

16. Prephenate dehydrogenase (PPND), EC 1.3.1.12
   Nicotinamide adenine dinucleotide + Prephenate -> 3-(4-Hydroxyphenyl)pyruvate + CO2 + Nicotinamide adenine dinucleotide - reduced  (cytosol)
   Genes: WP_027404032.1

17. Prephenate dehydratase (PPNDH), EC 4.2.1.91
   H+ + Prephenate -> CO2 + H2O + Phenylpyruvate  (cytosol)
   Genes: WP_027401436.1

18. Indolepyruvate ferredoxin oxidoreductase (IORb)
   Coenzyme A + Indolepyruvate + Ferredoxin (oxidized form 4:2) <-> CO2 + H+ + Ferredoxin (reduced form 4:2) + S-2-(indol-3-yl)acetyl-CoA  (cytosol)

Genes: WP_027401414.1, WP_027402517.1, WP_027404165.1, WP_027400814.1, WP_027402669.1, WP_027400936.1, WP_027402928.1, WP_027404041.1, WP_027401487.1, WP_051424332.1, WP_027400754.1, WP_051424455.1, WP_027400948.1, WP_027400638.1, WP_027401097.1, WP_027401106.1, WP_027404804.1, WP_027404939.1, WP_027404032.1, WP_027401436.1, WP_027403463.1, WP_027403369.1, WP_027401307.1, WP_027403555.1, WP_027403161.1, WP_027403229.1